AGORA2 Enterococcus faecalis RC73: Methionine and cysteine metabolism
Organism: Enterococcus faecalis RC73
12 reactions and 18 genes.

1. S-adenosylhomocysteine nucleosidase reversible (AHCYSNS_r), EC 3.2.2.9
   S-Adenosyl-L-homocysteine + H2O <=> Adenine + S-Ribosyl-L-homocysteine  (cytosol)
   Genes: UOE_RS18630 and UOE_RS18630

2. S-ribosylhomocysteine cleavage enzyme (RHCCE), EC 4.4.1.21
   S-Ribosyl-L-homocysteine => 4,5-dihydroxy-2,3-pentanedione + L-homocysteine  (cytosol)
   Genes: UOE_RS12845

3. Cystathionine Beta-Synthase (CYSTS), EC 4.2.1.22
   L-homocysteine + L-serine => L-cystathionine + H2O  (cytosol)
   Genes: 1158678.3.1538_5.peg or 1158678.3.305_8.peg

4. Cystathionine G-Lyase (CYSTGL), EC 4.4.1.1
   L-cystathionine + H2O => 2-Oxobutanoate + L-cysteine + Ammonium  (cytosol)
   Genes: UOE_RS08380

5. Cysteine Desulfhydrase (CYSDS), EC 4.4.1.1
   L-cysteine + H2O => Hydrogen sulfide + Ammonium + Pyruvate  (cytosol)
   Genes: UOE_RS08380 or (UOE_RS06365 or UOE_RS04135)

6. cysteine synthase (CYSS), EC 2.5.1.47
   O-Acetyl-L-serine + Hydrogen sulfide => Acetate + L-cysteine + H+  (cytosol)
   Genes: 1158678.3.1538_5.peg or 1158678.3.305_8.peg

7. cysteine synthase (Thiosulfate) (CYSS3r), EC 2.5.1.47
   O-Acetyl-L-serine + Reduced thioredoxin + thiosulfate(2-) <=> Acetate + L-cysteine + H+ + Sulfite + Oxidized thioredoxin  (cytosol)
   Genes: UOE_RS14565

8. L-methionine-S-oxide reductase, reversible (METSOXR1r), EC 1.8.4.13, 1.8.4.14
   L-Methionine Sulfoxide + Reduced thioredoxin <=> H2O + L-methionine + Oxidized thioredoxin  (cytosol)
   Genes: UOE_RS15015

9. Methionine Adenosyltransferase (METAT), EC 2.5.1.6
   ATP + H2O + L-methionine => S-Adenosyl-L-methionine + phosphate + Diphosphate  (cytosol)
   Genes: UOE_RS10515

10. cystathionine b-lyase (CYSTL), EC 4.4.1.8
   L-cystathionine + H2O => L-homocysteine + Ammonium + Pyruvate  (cytosol)
   Genes: 1158678.3.2520_18.peg or 1158678.3.2966_18.peg

11. Serine acetyltransferase (EC 2.3.1.30) (SERATi)
   Acetyl-CoA + L-serine => O-Acetyl-L-serine + CoA  (cytosol)
   Genes: 1158678.3.102_1.peg or 1158678.3.1156_3.peg

12. L-Serine Ammonia-Lyase Ec:4.3.1.17 (r0060)
   L-serine => Ammonium + Pyruvate  (cytosol)
   Genes: (UOE_RS18755 or UOE_RS07550) and (UOE_RS07545 or UOE_RS18750)

Genes: UOE_RS18630, UOE_RS08380, UOE_RS06365, UOE_RS04135, 1158678.3.1538_5.peg, 1158678.3.305_8.peg, UOE_RS14565, 1158678.3.2520_18.peg, 1158678.3.2966_18.peg, UOE_RS10515, UOE_RS15015, UOE_RS12845, 1158678.3.102_1.peg, 1158678.3.1156_3.peg, UOE_RS18755, UOE_RS07550, UOE_RS07545, UOE_RS18750